Lactobacillus plantarum strain Nizo3894 (Tjmoutinho/Lactobacillus): Vitamin B6 metabolism
Organism: Lactiplantibacillus plantarum
7 reactions and 4 genes.
The model file names no subsystems; reactions are grouped by the subsystem or pathway that their identifiers have in BiGG, VMH, KEGG or MetaCyc, so a group may be only a fragment of its pathway.

reaction | equation | compartment | EC | gene rule | PMID
rxn01331_c: D-erythrose 4-phosphate:NAD+ oxidoreductase | H2O + NAD + D-Erythrose4-phosphate → NADH + 2 H+ + 4-Phosphoerythronate | cytosol | 1.2.1.72 | 1590_._223_._peg_._2079 | -
rxn00124_c: ATP:pyridoxal 5'-phosphotransferase | ATP + Pyridoxal ⇌ ADP + Pyridoxal phosphate + H+ | cytosol | 2.7.1.35 | 1590_._223_._peg_._548 | -
rxn03446_c: O-Phospho-4-hydroxy-L-threonine phospho-lyase (adding water) | H2O + 4-(Phosphonooxy)-threonine → Phosphate + 4-Hydroxy-L-threonine | cytosol | 4.2.3.1 | 1590_._223_._peg_._1972 | -
rxn01396_c: ATP:pyridoxine 5'-phosphotransferase | ATP + Pyridoxol ⇌ ADP + H+ + Pyridoxine phosphate | cytosol | 2.7.1.-, 2.7.1.35 | 1590_._223_._peg_._548 | -
rxn01807_c: ATP:pyridoxal 5'-phosphotransferase | ATP + PM ⇌ ADP + H+ + Pyridoxamine phosphate | cytosol | 2.7.1.35 | 1590_._223_._peg_._548 | -
rxn03445_c: O-Phospho-4-hydroxy-L-threonine:2-oxoglutarate aminotransferase | 2-Oxoglutarate + 4-(Phosphonooxy)-threonine ⇌ L-Glutamate + 2-Oxo-3-hydroxy-4-phosphobutanoate | cytosol | 2.6.1.52 | 1590_._223_._peg_._232 | -
rxn05144_c: Pyridoxal 5-phosphate synthase | L-Glutamine + Glyceraldehyde3-phosphate + D-Ribulose5-phosphate → 3 H2O + Phosphate + Pyridoxal phosphate + L-Glutamate + H+ | cytosol | - | - | -

Genes: 1590_._223_._peg_._2079, 1590_._223_._peg_._548, 1590_._223_._peg_._1972, 1590_._223_._peg_._232